Transport, Outer Membrane Porin in an organism or community that the file does not name
Subsystem of NT5052 (franciscozorrilla/melanie_screen_GEMs), a genome-scale metabolic model of an organism or community that the file does not name. It holds 83 reactions and 3 genes.
The model file names no subsystems; reactions are grouped by the subsystem or pathway that their identifiers have in BiGG, VMH, KEGG or MetaCyc, so a group may be only a fragment of its pathway.

1. 3 hydroxyphenylacetic acid transport via diffusion extracellular to periplasm
   3 Hydroxyphenylacetic acid [extracellular space] <-> 3 Hydroxyphenylacetic acid [periplasm]
   Genes: NZ_JADNLF010000006_1_153

2. 3-hydroxypropionate transport via diffusion (extracellular to periplasm)
   3-Hydroxypropanoate [extracellular space] <-> 3-Hydroxypropanoate [periplasm]

3. LalaDgluMdap (tripeptide) transport via diffusion (extracellular to periplasm)
   L-alanine-D-glutamate-meso-2,6-diaminoheptanedioate [extracellular space] <-> L-alanine-D-glutamate-meso-2,6-diaminoheptanedioate [periplasm]

4. LalaDgluMdapDala (pentapeptide) transport via diffusion (extracellular to periplasm)
   L-alanine-D-glutamate-meso-2,6-diaminoheptanedioate-D-alanine [extracellular space] <-> L-alanine-D-glutamate-meso-2,6-diaminoheptanedioate-D-alanine [periplasm]

5. Acetate transport via diffusion (extracellular to periplasm)
   Acetate [extracellular space] <-> Acetate [periplasm]
   Genes: NZ_JADNLF010000018_1_16

6. Adenine transport via diffusion (extracellular to periplasm)
   Adenine [extracellular space] <-> Adenine [periplasm]

7. D-alanyl-D-alanine (DalaDala) transport via diffusion (extracellular to periplasm)
   D-Alanyl-D-alanine [extracellular space] <-> D-Alanyl-D-alanine [periplasm]

8. L-arginine transport via diffusion (extracellular to periplasm)
   L-Arginine [extracellular space] <-> L-Arginine [periplasm]

9. L-asparagine transport via diffusion (extracellular to periplasm)
   L-Asparagine [extracellular space] <-> L-Asparagine [periplasm]

10. L-aspartate transport via diffusion (extracellular to periplasm)
   L-Aspartate [extracellular space] <-> L-Aspartate [periplasm]

11. Butyrate transport via diffusion (extracellular to periplasm)
   Butyrate (n-C4:0) [extracellular space] <-> Butyrate (n-C4:0) [periplasm]
   Genes: NZ_JADNLF010000018_1_16

12. Calcium (Ca+2) transport via diffusion (extracellular to periplasm), EC 3.6.3.8
   Calcium [extracellular space] <-> Calcium [periplasm]
   Genes: NZ_JADNLF010000018_1_16

13. Cadmium (Cd+2) transport via diffusion (extracellular to periplasm)
   Cadmium [extracellular space] <-> Cadmium [periplasm]
   Genes: NZ_JADNLF010000018_1_16

14. Cellobiose transport transport via diffusion extracellular to periplasm
   Cellobiose [extracellular space] <-> Cellobiose [periplasm]
   Genes: NZ_JADNLF010000006_1_153

15. Cellobiose transport via permease
   Cellobiose [periplasm] -> Cellobiose [cytosol]

16. Chloride (Cl-1) transport via diffusion (extracellular to periplasm)
   Chloride [extracellular space] <-> Chloride [periplasm]
   Genes: NZ_JADNLF010000018_1_16

17. Chloramphenicol transport via diffusion (extracellular to periplasm)
   Chloramphenicol [extracellular space] <-> Chloramphenicol [periplasm]

18. CO2 transport via diffusion (extracellular to periplasm)
   CO2 [extracellular space] <-> CO2 [periplasm]
   Genes: NZ_JADNLF010000018_1_16

19. Cobalt (Co+2) transport via diffusion (extracellular to periplasm)
   Co2+ [extracellular space] <-> Co2+ [periplasm]
   Genes: NZ_JADNLF010000018_1_16

20. Copper (Cu+2) transport via diffusion (extracellular to periplasm)
   Cu2+ [extracellular space] <-> Cu2+ [periplasm]
   Genes: NZ_JADNLF010000018_1_16

21. D-arabinose transport via diffusion (extracellular to periplasm)
   D Arabinose [extracellular space] <-> D Arabinose [periplasm]
   Genes: NZ_JADNLF010000006_1_153

22. Decanoate transport via diffusion (extracellular to periplasm)
   Decanoate (n-C10:0) [extracellular space] <-> Decanoate (n-C10:0) [periplasm]

23. Deoxyguanosine transport via diffusion (extracellular to periplasm)
   Deoxyguanosine [extracellular space] <-> Deoxyguanosine [periplasm]

24. Deoxyinosine transport via diffusion (extracellular to periplasm)
   Deoxyinosine [extracellular space] <-> Deoxyinosine [periplasm]

25. Doxorubicin transport via diffusion (extracellular to periplasm)
   Doxorubicin [extracellular space] <-> Doxorubicin [periplasm]

26. Ethanol transport via diffusion (extracellular to periplasm)
   Ethanol [extracellular space] <-> Ethanol [periplasm]
   Genes: NZ_JADNLF010000018_1_16

27. Iron (II) transport via diffusion (extracellular to periplasm)
   Fe2+ [extracellular space] <-> Fe2+ [periplasm]
   Genes: NZ_JADNLF010000018_1_16

28. Formate transport via diffusion (extracellular to periplasm)
   Formate [extracellular space] <-> Formate [periplasm]
   Genes: NZ_JADNLF010000018_1_16

29. D-fructose transport via diffusion (extracellular to periplasm)
   D-Fructose [extracellular space] <-> D-Fructose [periplasm]

30. L-fucose transport via diffusion (extracellular to periplasm)
   L-Fucose [extracellular space] <-> L-Fucose [periplasm]

31. Fusidic acid transport via diffusion (extracellular to periplasm)
   Fusidic acid [extracellular space] <-> Fusidic acid [periplasm]

32. Glycero-3-phosphoethanolamine transport via diffusion (extracellular to periplasm)
   Sn-Glycero-3-phosphoethanolamine [extracellular space] <-> Sn-Glycero-3-phosphoethanolamine [periplasm]

33. D-galactose transport via diffusion (extracellular to periplasm)
   D-Galactose [extracellular space] <-> D-Galactose [periplasm]

34. D-galacturonate transport via diffusion (extracellular to periplasm)
   D-Galacturonate [extracellular space] <-> D-Galacturonate [periplasm]
   Genes: NZ_JADNLF010000018_1_16

35. D-glucuronat transport via diffusion (extracellular to periplasm)
   D-Glucuronate [extracellular space] <-> D-Glucuronate [periplasm]
   Genes: NZ_JADNLF010000018_1_16

36. L-glutamine transport via diffusion (extracellular to periplasm)
   L-Glutamine [extracellular space] <-> L-Glutamine [periplasm]

37. Glycerol-3-phosphate transport via diffusion (extracellular to periplasm)
   Glycerol 3-phosphate [extracellular space] <-> Glycerol 3-phosphate [periplasm]

38. Glycerol transport via diffusion (extracellular to periplasm)
   Glycerol [extracellular space] <-> Glycerol [periplasm]
   Genes: NZ_JADNLF010000018_1_16

39. Guanosine transport via diffusion (extracellular to periplasm)
   Guanosine [extracellular space] <-> Guanosine [periplasm]

40. H2O transport via diffusion (extracellular to periplasm)
   H2O [extracellular space] <-> H2O [periplasm]
   Genes: NZ_JADNLF010000018_1_16 (can also be spontaneous)

41. Hydrogen transport via diffusion (extracellular to periplasm)
   H2 [extracellular space] <-> H2 [periplasm]
   Genes: NZ_JADNLF010000018_1_16

42. L-histidine transport via diffusion (extracellular to periplasm)
   L-Histidine [extracellular space] <-> L-Histidine [periplasm]

43. Proton transport via diffusion (extracellular to periplasm)
   H+ [extracellular space] <-> H+ [periplasm]
   Genes: NZ_JADNLF010000018_1_16

44. Hypoxanthine transport via diffusion (extracellular to periplasm)
   Hypoxanthine [extracellular space] <-> Hypoxanthine [periplasm]
   Genes: NZ_JADNLF010000018_1_16

45. L-isoleucine transport via diffusion (extracellular to periplasm)
   L-Isoleucine [extracellular space] <-> L-Isoleucine [periplasm]
   Genes: NZ_JADNLF010000018_1_16

46. Potassium transport via diffusion (extracellular to periplasm)
   Potassium [extracellular space] <-> Potassium [periplasm]
   Genes: NZ_JADNLF010000018_1_16

47. L-alanyl-D-glutamate transport via diffusion (extracellular to periplasm)
   L-alanine-D-glutamate [extracellular space] <-> L-alanine-D-glutamate [periplasm]

48. L-alanyl-L-glutamate transport via diffusion (extracellular to periplasm)
   L-alanine-L-glutamate [extracellular space] <-> L-alanine-L-glutamate [periplasm]

49. L-leucine transport via diffusion (extracellular to periplasm)
   L-Leucine [extracellular space] <-> L-Leucine [periplasm]
   Genes: NZ_JADNLF010000018_1_16

50. L-lysine transport via diffusion (extracellular to periplasm)
   L-Lysine [extracellular space] <-> L-Lysine [periplasm]
   Genes: NZ_JADNLF010000018_1_16

51. Malate transport via diffusion (extracellular to periplasm)
   L-Malate [extracellular space] <-> L-Malate [periplasm]

52. Melibiose transport via diffusion (extracellular to periplasm)
   Melibiose [extracellular space] <-> Melibiose [periplasm]

53. Methanol transport via diffusion (extracellular to periplasm)
   Methanol [extracellular space] <-> Methanol [periplasm]
   Genes: NZ_JADNLF010000018_1_16

54. Magnesium (Mg+2) transport via diffusion (extracellular to periplasm)
   Magnesium [extracellular space] <-> Magnesium [periplasm]
   Genes: NZ_JADNLF010000018_1_16

55. Minocycline transport via diffusion (extracellular to periplasm)
   Minocycline [extracellular space] <-> Minocycline [periplasm]

56. Manganese (Mn+2) transport via diffusion (extracellular to periplasm)
   Mn2+ [extracellular space] <-> Mn2+ [periplasm]
   Genes: NZ_JADNLF010000018_1_16

57. Molybdate transport via diffusion (extracellular to periplasm)
   Molybdate [extracellular space] <-> Molybdate [periplasm]
   Genes: NZ_JADNLF010000018_1_16

58. Methanesulfonate transport via diffusion (extracellular to periplasm)
   Methanesulfonate [extracellular space] <-> Methanesulfonate [periplasm]
   Genes: NZ_JADNLF010000018_1_16

59. Sodium transport via diffusion (extracellular to periplasm)
   Sodium [extracellular space] <-> Sodium [periplasm]
   Genes: NZ_JADNLF010000018_1_16

60. Ammonia transport via diffusion (extracellular to periplasm)
   Ammonium [extracellular space] <-> Ammonium [periplasm]
   Genes: NZ_JADNLF010000018_1_16 (can also be spontaneous)

61. Nickel transport via diffusion (extracellular to periplasm)
   Nickel [extracellular space] <-> Nickel [periplasm]
   Genes: NZ_JADNLF010000018_1_16

62. Nitrite transport via diffusion (extracellular to periplasm)
   Nitrite [extracellular space] <-> Nitrite [periplasm]
   Genes: NZ_JADNLF010000018_1_16

63. Nitrate transport via diffusion (extracellular to periplasm)
   Nitrate [extracellular space] <-> Nitrate [periplasm]
   Genes: NZ_JADNLF010000018_1_16

64. Octanoate transport via diffusion (extracellular to periplasm)
   Octanoate (n-C8:0) [extracellular space] <-> Octanoate (n-C8:0) [periplasm]

65. Ornithine transport via diffusion (extracellular to periplasm)
   Ornithine [extracellular space] <-> Ornithine [periplasm]

66. Phosphate transport via diffusion (extracellular to periplasm)
   Phosphate [extracellular space] <-> Phosphate [periplasm]
   Genes: NZ_JADNLF010000018_1_16

67. Propionate transport via diffusion
   Propionate (n-C3:0) [extracellular space] <-> Propionate (n-C3:0) [periplasm]
   Genes: NZ_JADNLF010000018_1_16

68. L-Prolinylglycine transport via diffusion (extracellular to periplasm)
   L-Prolinylglycine [extracellular space] <-> L-Prolinylglycine [periplasm]

69. Pyruvate transport via diffusion (extracellular to periplasm)
   Pyruvate [extracellular space] <-> Pyruvate [periplasm]
   Genes: NZ_JADNLF010000018_1_16

70. Raffinose transport transport via diffusion extracellular to periplasm
   Raffinose [extracellular space] <-> Raffinose [periplasm]
   Genes: NZ_JADNLF010000006_1_153

71. Ribose transport via diffusion (extracellular to periplasm)
   D-Ribose [extracellular space] <-> D-Ribose [periplasm]

72. L-rhamnose transport via diffusion (extracellular to periplasm)
   L-Rhamnose [extracellular space] <-> L-Rhamnose [periplasm]

73. Sulfate transport via diffusion (extracellular to periplasm)
   Sulfate [extracellular space] <-> Sulfate [periplasm]
   Genes: NZ_JADNLF010000018_1_16

74. D-tartrate transport via diffusion (extracellular to periplasm)
   D-tartrate [extracellular space] <-> D-tartrate [periplasm]

75. Taurine transport via diffusion (extracellular to periplasm)
   Taurine [extracellular space] <-> Taurine [periplasm]
   Genes: NZ_JADNLF010000018_1_16

76. L-threonine transport via diffusion (extracellular to periplasm)
   L-Threonine [extracellular space] <-> L-Threonine [periplasm]

77. Thiosulfate transport via diffusion (extracellular to periplasm)
   Thiosulfate [extracellular space] <-> Thiosulfate [periplasm]
   Genes: NZ_JADNLF010000018_1_16

78. Tetracycline transport via diffusion (extracellular to periplasm)
   Tetracycline [extracellular space] <-> Tetracycline [periplasm]

79. Urea transport via diffusion (extracellular to periplasm)
   Urea [extracellular space] <-> Urea [periplasm]
   Genes: NZ_JADNLF010000010_1_118

80. L-valine transport via diffusion (extracellular to periplasm)
   L-Valine [extracellular space] <-> L-Valine [periplasm]
   Genes: NZ_JADNLF010000018_1_16

81. Xanthine transport via diffusion (extracellular to periplasm)
   Xanthine [extracellular space] <-> Xanthine [periplasm]

82. D-xylose transport via diffusion (extracellular to periplasm)
   D-Xylose [extracellular space] <-> D-Xylose [periplasm]

83. Zinc (Zn+2) transport via diffusion (extracellular to periplasm)
   Zinc [extracellular space] <-> Zinc [periplasm]
   Genes: NZ_JADNLF010000018_1_16